Carbon metabolism - Magnetospirillum gryphiswaldense MSR-1 v2
KEGG pathway mgy01200
Organism: Magnetospirillum gryphiswaldense MSR-1 v2 (Prokaryotes > Bacteria > Alphaproteobacteria > Magnetospirillum)
Genes are placed on KEGG's reference pathway by orthology. The organism may not use every step.
Only part of this genome's gene assignments is listed here.
Class: Pathway map

Carbon metabolism is the most basic aspect of life. This map presents an overall view of central carbon metabolism, where the number of carbons is shown for each compound denoted by a circle, excluding a cofactor (CoA, CoM, THF, or THMPT) that is replaced by an asterisk. The map contains carbon utilization pathways of glycolysis (map00010), pentose phosphate pathway (map00030), and citrate cycle (map00020), and six known carbon fixation pathways (map00710 and map00720) as well as some pathways of methane metabolism (map00680). The six carbon fixation pathways are: (1) reductive pentose phosphate cycle (Calvin cycle) in plants and cyanobacteria that perform oxygenic photosynthesis, (2) reductive citrate cycle in photosynthetic green sulfur bacteria and some chemolithoautotrophs, (3) 3-hydroxypropionate bi-cycle in photosynthetic green nonsulfur bacteria, two variants of 4-hydroxybutyrate pathways in Crenarchaeota called (4) hydroxypropionate-hydroxybutyrate cycle and (5) dicarboxylate-hydroxybutyrate cycle, and (6) reductive acetyl-CoA pathway in methanogenic bacteria.

Glycolysis (Embden-Meyerhof pathway), glucose => pyruvate (module M00001, complete in this genome)
Step 1: alpha-D-Glucose => alpha-D-Glucose 6-phosphate. ATP + alpha-D-Glucose <=> ADP + alpha-D-Glucose 6-phosphate (R01786, EC 2.7.1.2). Catalysed by glucokinase: glk (MGMSRv2__0854).
Step 2: alpha-D-Glucose 6-phosphate <=> D-Fructose 6-phosphate (R13199, EC 5.3.1.9). Catalysed by glucose-6-phosphate isomerase: pgi (MGMSRv2__2845).
Step 3: D-Fructose 6-phosphate => D-Fructose 1,6-bisphosphate. ATP + D-Fructose 6-phosphate <=> ADP + D-Fructose 1,6-bisphosphate (R00756, EC 2.7.1.11). Catalysed by ATP-dependent phosphofructokinase / diphosphate-dependent phosphofructokinase: MGMSRv2__0122, pfkA (MGMSRv2__1468).
Step 4: D-Fructose 1,6-bisphosphate <=> Glycerone phosphate + D-Glyceraldehyde 3-phosphate (R01068, EC 4.1.2.13). Catalysed by fructose-bisphosphate aldolase, class II: cbbA (MGMSRv2__4145).
Step 5: Glycerone phosphate <=> D-Glyceraldehyde 3-phosphate. D-Glyceraldehyde 3-phosphate <=> Glycerone phosphate (R01015, EC 5.3.1.1). Catalysed by triosephosphate isomerase (TIM): tpiA (MGMSRv2__0958).
Step 6: D-Glyceraldehyde 3-phosphate <=> 3-Phospho-D-glyceroyl phosphate. D-Glyceraldehyde 3-phosphate + Orthophosphate + NAD+ <=> 3-Phospho-D-glyceroyl phosphate + NADH + H+ (R01061, EC 1.2.1.12). Catalysed by glyceraldehyde 3-phosphate dehydrogenase (phosphorylating): gapA (MGMSRv2__3528).
Step 7: 3-Phospho-D-glyceroyl phosphate <=> 3-Phospho-D-glycerate. ATP + 3-Phospho-D-glycerate <=> ADP + 3-Phospho-D-glyceroyl phosphate (R01512, EC 2.7.2.3). Catalysed by phosphoglycerate kinase: pgk (MGMSRv2__3529).
Step 8: 3-Phospho-D-glycerate <=> 2-Phospho-D-glycerate. 2-Phospho-D-glycerate <=> 3-Phospho-D-glycerate (R01518, EC 5.4.2.12). Catalysed by 2,3-bisphosphoglycerate-independent phosphoglycerate mutase: gpmI (MGMSRv2__2864).
Step 9: 2-Phospho-D-glycerate <=> Phosphoenolpyruvate. 2-Phospho-D-glycerate <=> Phosphoenolpyruvate + H2O (R00658, EC 4.2.1.11). Catalysed by enolase 1/2/3: eno (MGMSRv2__0962).
Step 10: Phosphoenolpyruvate => Pyruvate. ATP + Pyruvate <=> ADP + Phosphoenolpyruvate (R00200, EC 2.7.1.40). Catalysed by pyruvate kinase: pyk (MGMSRv2__2040).

Pentose phosphate pathway, non-oxidative phase, fructose-6P => ribose-5P (module M00007, complete in this genome)
Step 1: D-Fructose 6-phosphate + D-Glyceraldehyde 3-phosphate <=> D-Erythrose 4-phosphate + D-Xylulose 5-phosphate (R01067, EC 2.2.1.1). Catalysed by transketolase: MGMSRv2__4180, MGMSRv2__4181.
Step 2: D-Erythrose 4-phosphate + D-Fructose 6-phosphate <=> Sedoheptulose 7-phosphate + D-Glyceraldehyde 3-phosphate. Sedoheptulose 7-phosphate + D-Glyceraldehyde 3-phosphate <=> D-Erythrose 4-phosphate + D-Fructose 6-phosphate (R08575, EC 2.2.1.2). Catalysed by transaldolase: tal (MGMSRv2__2065).
Step 3: Sedoheptulose 7-phosphate + D-Glyceraldehyde 3-phosphate <=> D-Ribose 5-phosphate + D-Xylulose 5-phosphate (R01641, EC 2.2.1.1). Catalysed by transketolase: MGMSRv2__4180, MGMSRv2__4181.
Step 4: D-Xylulose 5-phosphate <=> D-Ribulose 5-phosphate. D-Ribulose 5-phosphate <=> D-Xylulose 5-phosphate (R01529, EC 5.1.3.1). Catalysed by ribulose-phosphate 3-epimerase: cbbE (MGMSRv2__4144).
Step 5: D-Ribulose 5-phosphate <=> D-Ribose 5-phosphate. D-Ribose 5-phosphate <=> D-Ribulose 5-phosphate (R01056, EC 5.3.1.6). Catalysed by ribose 5-phosphate isomerase B: ywlF (MGMSRv2__1174).

Citrate cycle, second carbon oxidation, 2-oxoglutarate => oxaloacetate (module M00011, complete in this genome)
Step 1: 2-Oxoglutarate + Enzyme N6-(lipoyl)lysine => [Dihydrolipoyllysine-residue succinyltransferase] S-succinyldihydrolipoyllysine. 2-Oxoglutarate + Thiamin diphosphate <=> 3-Carboxy-1-hydroxypropyl-ThPP + CO2 (R00621, EC 1.2.4.2). Catalysed by 2-oxoglutarate dehydrogenase E1 component: sucA (MGMSRv2__3603). Then: 3-Carboxy-1-hydroxypropyl-ThPP + Enzyme N6-(lipoyl)lysine <=> [Dihydrolipoyllysine-residue succinyltransferase] S-succinyldihydrolipoyllysine + Thiamin diphosphate (R03316, EC 1.2.4.2). Catalysed by 2-oxoglutarate dehydrogenase E1 component: sucA. Alternatively: 2-Oxoglutarate + Enzyme N6-(lipoyl)lysine <=> [Dihydrolipoyllysine-residue succinyltransferase] S-succinyldihydrolipoyllysine + CO2 (R01700, EC 1.2.4.2). Catalysed by 2-oxoglutarate dehydrogenase E1 component: sucA.
Step 2: [Dihydrolipoyllysine-residue succinyltransferase] S-succinyldihydrolipoyllysine => Succinyl-CoA + Enzyme N6-(dihydrolipoyl)lysine. Succinyl-CoA + Enzyme N6-(dihydrolipoyl)lysine <=> CoA + [Dihydrolipoyllysine-residue succinyltransferase] S-succinyldihydrolipoyllysine (R02570, EC 2.3.1.61). Catalysed by 2-oxoglutarate dehydrogenase E2 component (dihydrolipoamide succinyltransferase): sucB (MGMSRv2__3602).
Step 3: Enzyme N6-(dihydrolipoyl)lysine => Enzyme N6-(lipoyl)lysine. Reaction R07618.
Step 4: Succinyl-CoA <=> Succinate. ATP + Succinate + CoA <=> ADP + Orthophosphate + Succinyl-CoA (R00405, EC 6.2.1.5). Catalysed by succinyl-CoA synthetase alpha subunit: sucD (MGMSRv2__3604); succinyl-CoA synthetase beta subunit: sucC (MGMSRv2__3605).
Step 5: Succinate <=> Fumarate. Quinone + Succinate <=> Hydroquinone + Fumarate (R02164, EC 1.3.5.1). Catalysed by succinate dehydrogenase flavoprotein subunit: sdhA (MGMSRv2__2216); succinate dehydrogenase iron-sulfur subunit: sdhB (MGMSRv2__2215); succinate dehydrogenase cytochrome b subunit: sdhC (MGMSRv2__2218); succinate dehydrogenase membrane anchor subunit: sdhD (MGMSRv2__2217).
Step 6: Fumarate <=> (S)-Malate. (S)-Malate <=> Fumarate + H2O (R01082, EC 4.2.1.2). Catalysed by fumarate hydratase, class I: fumA (MGMSRv2__1453); fumarate hydratase, class II: fumC (MGMSRv2__1684).
Step 7: (S)-Malate <=> Oxaloacetate. (S)-Malate + NAD+ <=> Oxaloacetate + NADH + H+ (R00342, EC 1.1.1.37). Catalysed by malate dehydrogenase: mdh (MGMSRv2__3606).

Serine biosynthesis, glycerate-3P => serine (module M00020, complete in this genome)
Step 1: 3-Phospho-D-glycerate => 3-Phosphonooxypyruvate. 3-Phospho-D-glycerate + NAD+ <=> 3-Phosphonooxypyruvate + NADH + H+ (R01513, EC 1.1.1.95). Catalysed by D-3-phosphoglycerate dehydrogenase / 2-oxoglutarate reductase: serA (MGMSRv2__1692).
Step 2: 3-Phosphonooxypyruvate => O-Phospho-L-serine. O-Phospho-L-serine + 2-Oxoglutarate <=> 3-Phosphonooxypyruvate + L-Glutamate (R04173, EC 2.6.1.52). Catalysed by phosphoserine aminotransferase: serC (MGMSRv2__1693).
Step 3: O-Phospho-L-serine => L-Serine. O-Phospho-L-serine + H2O <=> L-Serine + Orthophosphate (R00582, EC 3.1.3.3). Catalysed by phosphoserine phosphatase: serB (MGMSRv2__0445).

Citrate cycle, first carbon oxidation, oxaloacetate => 2-oxoglutarate (module M00010, complete in this genome)
Step 1: Oxaloacetate + Acetyl-CoA <=> Citrate. Citrate + CoA <=> Acetyl-CoA + H2O + Oxaloacetate (R00351, EC 2.3.3.1). Catalysed by citrate synthase: gltA (MGMSRv2__1343).
Step 2: Citrate => Isocitrate. Citrate <=> cis-Aconitate + H2O (R01325, EC 4.2.1.3). Catalysed by aconitate hydratase 2 / 2-methylisocitrate dehydratase: acnB (MGMSRv2__3179); aconitate hydratase A / 2-methylisocitrate dehydratase: acnA (MGMSRv2__1685). Then: Isocitrate <=> cis-Aconitate + H2O (R01900, EC 4.2.1.3). Catalysed by aconitate hydratase 2 / 2-methylisocitrate dehydratase: acnB; aconitate hydratase A / 2-methylisocitrate dehydratase: acnA. Alternatively: Citrate <=> Isocitrate (R01324, EC 4.2.1.3). Catalysed by aconitate hydratase 2 / 2-methylisocitrate dehydratase: acnB; aconitate hydratase A / 2-methylisocitrate dehydratase: acnA.
Step 3: Isocitrate => 2-Oxoglutarate. Isocitrate + NADP+ <=> Oxalosuccinate + NADPH + H+ (R01899, EC 1.1.1.42). Catalysed by isocitrate dehydrogenase: icd (MGMSRv2__4098). Then: Oxalosuccinate <=> 2-Oxoglutarate + CO2 (R00268, EC 1.1.1.42). Catalysed by isocitrate dehydrogenase: icd. Alternatively: Isocitrate + NADP+ <=> 2-Oxoglutarate + CO2 + NADPH + H+ (R00267, EC 1.1.1.42). Catalysed by isocitrate dehydrogenase: icd.

Cysteine biosynthesis, serine => cysteine (module M00021, complete in this genome)
Step 1: L-Serine => O-Acetyl-L-serine. L-Serine + Acetyl-CoA <=> O-Acetyl-L-serine + CoA (R00586, EC 2.3.1.30). Catalysed by serine O-acetyltransferase: cysE (MGMSRv2__1389).
Step 2: O-Acetyl-L-serine + Hydrogen sulfide => L-Cysteine. O-Acetyl-L-serine + Hydrogen sulfide <=> L-Cysteine + Acetate (R00897, EC 2.5.1.47). Catalysed by cysteine synthase: cysK (MGMSRv2__1712), cysK (MGMSRv2__2887).

Phosphate acetyltransferase-acetate kinase pathway, acetyl-CoA => acetate (module M00579, complete in this genome)
Step 1: Acetyl-CoA <=> Acetyl phosphate. Acetyl-CoA + Orthophosphate <=> CoA + Acetyl phosphate (R00230, EC 2.3.1.8). Catalysed by phosphate acetyltransferase: MGMSRv2__1018.
Step 2: Acetyl phosphate <=> Acetate. ATP + Acetate <=> ADP + Acetyl phosphate (R00315, EC 2.7.2.1). Catalysed by acetate kinase: ackA (MGMSRv2__1019).

CAM (Crassulacean acid metabolism), light (module M00169, complete in this genome)
Step 1: (S)-Malate <=> Pyruvate + CO2. (S)-Malate + NADP+ <=> Pyruvate + CO2 + NADPH + H+ (R00216, EC 1.1.1.40). Catalysed by malate dehydrogenase (oxaloacetate-decarboxylating)(NADP+): tme (MGMSRv2__3211).
Step 2: Pyruvate => Phosphoenolpyruvate. ATP + Pyruvate + Orthophosphate <=> AMP + Phosphoenolpyruvate + Diphosphate (R00206, EC 2.7.9.1). Catalysed by pyruvate, orthophosphate dikinase: ppdK (MGMSRv2__4227).

Reductive pentose phosphate cycle (Calvin cycle) (module M00165, partly present)
Step 1: CO2 + D-Ribulose 1,5-bisphosphate => 3-Phospho-D-glycerate. D-Ribulose 1,5-bisphosphate + CO2 + H2O <=> 2 3-Phospho-D-glycerate (R00024, EC 4.1.1.39). Catalysed by ribulose-bisphosphate carboxylase large chain: cbbM (MGMSRv2__0815).
Step 2: 3-Phospho-D-glycerate <=> 3-Phospho-D-glyceroyl phosphate. Reaction R01512 (pgk), as in step 7 of module M00001.
Step 3: 3-Phospho-D-glyceroyl phosphate <=> D-Glyceraldehyde 3-phosphate. Reaction R01061 (gapA), as in step 6 of module M00001.
Step 4: D-Glyceraldehyde 3-phosphate <=> Glycerone phosphate. Reaction R01015 (tpiA), as in step 5 of module M00001.
Step 5: D-Glyceraldehyde 3-phosphate + Glycerone phosphate <=> D-Fructose 1,6-bisphosphate. Reaction R01068 (cbbA), as in step 4 of module M00001.
Step 6: D-Fructose 1,6-bisphosphate => D-Fructose 6-phosphate. D-Fructose 1,6-bisphosphate + H2O <=> D-Fructose 6-phosphate + Orthophosphate (R00762, EC 3.1.3.11). Catalysed by fructose-1,6-bisphosphatase II: MGMSRv2__4148; fructose-1,6-bisphosphatase I: fbp (MGMSRv2__1058); fructose-1,6-bisphosphatase II / sedoheptulose-1,7-bisphosphatase: glpX (MGMSRv2__4035).
Step 7: D-Fructose 6-phosphate + D-Glyceraldehyde 3-phosphate <=> D-Erythrose 4-phosphate + D-Xylulose 5-phosphate. Reaction R01067 (MGMSRv2__4180, MGMSRv2__4181), as in step 1 of module M00007.
Step 8: D-Erythrose 4-phosphate + Glycerone phosphate => Sedoheptulose 1,7-bisphosphate. Sedoheptulose 1,7-bisphosphate <=> Glycerone phosphate + D-Erythrose 4-phosphate (R01829, EC 4.1.2.13). Catalysed by fructose-bisphosphate aldolase, class II: cbbA.
Step 9: From the product of step 7: D-Erythrose 4-phosphate + D-Fructose 6-phosphate <=> Sedoheptulose 7-phosphate + D-Glyceraldehyde 3-phosphate. Reaction R08575 (tal), as in step 2 of module M00007.
Step 10: From the product of step 8: Sedoheptulose 1,7-bisphosphate => Sedoheptulose 7-phosphate. Sedoheptulose 1,7-bisphosphate + H2O <=> Sedoheptulose 7-phosphate + Orthophosphate (R01845, EC 3.1.3.11, 3.1.3.37). Catalysed by fructose-1,6-bisphosphatase II / sedoheptulose-1,7-bisphosphatase: glpX.
Step 11: Sedoheptulose 7-phosphate + D-Glyceraldehyde 3-phosphate <=> D-Ribose 5-phosphate + D-Xylulose 5-phosphate. Reaction R01641 (MGMSRv2__4180, MGMSRv2__4181), as in step 3 of module M00007.
Step 12: D-Ribose 5-phosphate <=> D-Ribulose 5-phosphate. Reaction R01056 (ywlF), as in step 5 of module M00007.
Step 13: From the product of step 11: D-Xylulose 5-phosphate <=> D-Ribulose 5-phosphate. Reaction R01529 (cbbE), as in step 4 of module M00007.
Step 14: D-Ribulose 5-phosphate => D-Ribulose 1,5-bisphosphate. Reaction R01523.

Ethylmalonyl pathway (module M00373, partly present)
Step 1: Acetyl-CoA <=> Acetoacetyl-CoA. 2 Acetyl-CoA <=> CoA + Acetoacetyl-CoA (R00238, EC 2.3.1.9). Catalysed by acetyl-CoA C-acetyltransferase: atoB (MGMSRv2__0194), phbA (MGMSRv2__1838).
Step 2: Acetoacetyl-CoA <=> (R)-3-Hydroxybutanoyl-CoA. (R)-3-Hydroxybutanoyl-CoA + NADP+ <=> Acetoacetyl-CoA + NADPH + H+ (R01977, EC 1.1.1.36). Catalysed by acetoacetyl-CoA reductase: phbB (MGMSRv2__1837).
Step 3: (R)-3-Hydroxybutanoyl-CoA <=> Crotonoyl-CoA. Reaction R03027.
Step 4: Crotonoyl-CoA => (2S)-Ethylmalonyl-CoA. Reaction R09291.
Step 5: (2S)-Ethylmalonyl-CoA => (2R)-Ethylmalonyl-CoA. Reaction R09979.
Step 6: (2R)-Ethylmalonyl-CoA <=> (2S)-Methylsuccinyl-CoA (R09292, EC 5.4.99.63). Catalysed by ethylmalonyl-CoA mutase: yliK (MGMSRv2__2673).
Step 7: (2S)-Methylsuccinyl-CoA => 2-Methylfumaryl-CoA. (2S)-Methylsuccinyl-CoA + Electron-transferring flavoprotein <=> 2-Methylfumaryl-CoA + Reduced electron-transferring flavoprotein (R09293, EC 1.3.8.12). Catalysed by (2S)-methylsuccinyl-CoA dehydrogenase: mmgC (MGMSRv2__2675).
Step 8: 2-Methylfumaryl-CoA <=> L-erythro-3-Methylmalyl-CoA. L-erythro-3-Methylmalyl-CoA <=> 2-Methylfumaryl-CoA + H2O (R05076, EC 4.2.1.148). Catalysed by 2-methylfumaryl-CoA hydratase: MGMSRv2__2222.
Step 9: L-erythro-3-Methylmalyl-CoA <=> Propanoyl-CoA + Glyoxylate. Propanoyl-CoA + Glyoxylate <=> L-erythro-3-Methylmalyl-CoA (R00934, EC 4.1.3.24). Catalysed by malyl-CoA/(S)-citramalyl-CoA lyase: MGMSRv2__3257.
Step 10: Glyoxylate <=> L-Malyl-CoA. L-Malyl-CoA <=> Acetyl-CoA + Glyoxylate (R00473, EC 4.1.3.24). Catalysed by malyl-CoA/(S)-citramalyl-CoA lyase: MGMSRv2__3257.
Step 11: L-Malyl-CoA => (S)-Malate. Reaction R10612.
Step 12: From the product of step 9: Propanoyl-CoA => (S)-Methylmalonyl-CoA. ATP + Propanoyl-CoA + HCO3- <=> ADP + Orthophosphate + (S)-Methylmalonyl-CoA (R01859, EC 6.4.1.3). Catalysed by propionyl-CoA carboxylase alpha subunit: accC (MGMSRv2__3151); propionyl-CoA carboxylase beta subunit: yqjD (MGMSRv2__3152).
Step 13: (S)-Methylmalonyl-CoA => (R)-Methylmalonyl-CoA. Reaction R02765.
Step 14: (R)-Methylmalonyl-CoA <=> Succinyl-CoA (R00833, EC 5.4.99.2). Catalysed by methylmalonyl-CoA mutase: bhbA (MGMSRv2__3255).

Reductive citrate cycle (Arnon-Buchanan cycle) (module M00173, partly present)
Step 1: Acetyl-CoA <=> Pyruvate. 2 Reduced ferredoxin + Acetyl-CoA + CO2 + 2 H+ <=> 2 Oxidized ferredoxin + Pyruvate + CoA (R01196, EC 1.2.7.1). Catalysed by pyruvate ferredoxin oxidoreductase alpha subunit: porA (MGMSRv2__1070); pyruvate ferredoxin oxidoreductase beta subunit: porB (MGMSRv2__1069); pyruvate ferredoxin oxidoreductase gamma subunit: porC (MGMSRv2__1071).
Step 2: Pyruvate => Phosphoenolpyruvate. Reaction R00206 (ppdK), as in step 2 of module M00169.
Step 3: Phosphoenolpyruvate => Oxaloacetate. Orthophosphate + Oxaloacetate <=> H2O + Phosphoenolpyruvate + CO2 (R00345, EC 4.1.1.31). Catalysed by phosphoenolpyruvate carboxylase: ppc (MGMSRv2__0148).
Step 4: Oxaloacetate <=> (S)-Malate. Reaction R00342 (mdh), as in step 7 of module M00011.
Step 5: (S)-Malate <=> Fumarate. Reaction R01082 (fumA, fumC), as in step 6 of module M00011.
Step 6: Fumarate <=> Succinate. Reaction R02164 (sdhA, sdhB, sdhC, sdhD), as in step 5 of module M00011.
Step 7: Succinate <=> Succinyl-CoA. Reaction R00405 (sucD, sucC), as in step 4 of module M00011.
Step 8: Succinyl-CoA <=> 2-Oxoglutarate. Reaction R01197.
Step 9: 2-Oxoglutarate <=> Isocitrate. Reaction R00267 (icd), as in step 3 of module M00010.
Step 10: Isocitrate => cis-Aconitate. Reaction R01900 (acnB, acnA), as in step 2 of module M00010.
Step 11: cis-Aconitate => Citrate. Reaction R01325 (acnB, acnA), as in step 2 of module M00010.
Step 12: Citrate => (3S)-Citryl-CoA. Reaction R01322.
Step 13: (3S)-Citryl-CoA => Oxaloacetate + Acetyl-CoA. Reaction R00354.

Formaldehyde assimilation, serine pathway (module M00346, partly present)
Step 1: Glycine => L-Serine. 5,10-Methylenetetrahydrofolate + Glycine + H2O <=> Tetrahydrofolate + L-Serine (R00945, EC 2.1.2.1). Catalysed by glycine hydroxymethyltransferase: glyA (MGMSRv2__1173).
Step 2: L-Serine => Hydroxypyruvate. L-Serine + Glyoxylate <=> Hydroxypyruvate + Glycine (R00588, EC 2.6.1.45). Catalysed by alanine-glyoxylate transaminase / serine-glyoxylate transaminase / serine-pyruvate transaminase: MGMSRv2__0227.
Step 3: Hydroxypyruvate => D-Glycerate. Reaction R01388.
Step 4: D-Glycerate => 2-Phospho-D-glycerate. D-Glycerate + ATP <=> 2-Phospho-D-glycerate + ADP (R08572, EC 2.7.1.165). Catalysed by glycerate 2-kinase: ttuD (MGMSRv2__0717).
Step 5: 2-Phospho-D-glycerate <=> Phosphoenolpyruvate. Reaction R00658 (eno), as in step 9 of module M00001.
Step 6: Phosphoenolpyruvate => Oxaloacetate. Reaction R00345 (ppc), as in step 3 of module M00173.
Step 7: Oxaloacetate <=> (S)-Malate. Reaction R00342 (mdh), as in step 7 of module M00011.
Step 8: (S)-Malate => L-Malyl-CoA. Reaction R01256.
Step 9: L-Malyl-CoA <=> Glyoxylate. Reaction R00473 (MGMSRv2__3257), as in step 10 of module M00373.
Step 10: Glyoxylate => Glycine. Reaction R00588 (MGMSRv2__0227), as in step 2 of module M00346.

Photorespiration (module M00532, partly present)
Step 1: D-Ribulose 1,5-bisphosphate => 2-Phosphoglycolate + 3-Phospho-D-glycerate. D-Ribulose 1,5-bisphosphate + Oxygen <=> 3-Phospho-D-glycerate + 2-Phosphoglycolate (R03140, EC 4.1.1.39). Catalysed by ribulose-bisphosphate carboxylase large chain: cbbM.
Step 2: 2-Phosphoglycolate => Glycolate. Reaction R01334.
Step 3: Glycolate + Oxygen => Glyoxylate + Hydrogen peroxide. Reaction R00475.
Step 4: Hydrogen peroxide => Oxygen. 2 Hydrogen peroxide <=> Oxygen + 2 H2O (R00009, EC 1.11.1.6). Catalysed by catalase: katE (MGMSRv2__1681).
Step 5: From the product of step 3: Glyoxylate + L-Glutamate => 2-Oxoglutarate + Glycine. Glycine + 2-Oxoglutarate <=> Glyoxylate + L-Glutamate (R00372, EC 2.6.1.44). Catalysed by alanine-glyoxylate transaminase / serine-glyoxylate transaminase / serine-pyruvate transaminase: MGMSRv2__0227.
Alternative to step 5: Glyoxylate => Glycine. L-Alanine + Glyoxylate <=> Pyruvate + Glycine (R00369, EC 2.6.1.44). Catalysed by alanine-glyoxylate transaminase / serine-glyoxylate transaminase / serine-pyruvate transaminase: MGMSRv2__0227.
Step 6: Glycine => L-Serine. Reaction R00945 (glyA), as in step 1 of module M00346.
Step 7: L-Serine + Glyoxylate => Hydroxypyruvate + Glycine. Reaction R00588 (MGMSRv2__0227), as in step 2 of module M00346.
Step 8: Hydroxypyruvate => D-Glycerate. Reaction R01388 or R01392.
Step 9: D-Glycerate => 3-Phospho-D-glycerate. Reaction R01514.
Step 10: From the product of step 7: Glycine => Ammonia. Glycine + Tetrahydrofolate + NAD+ <=> 5,10-Methylenetetrahydrofolate + Ammonia + CO2 + NADH + H+ (R01221, EC 1.4.1.27). Catalysed by glycine cleavage system P protein (glycine dehydrogenase) subunit 1: gcvPA (MGMSRv2__2872); glycine cleavage system P protein (glycine dehydrogenase) subunit 2: gcvPB (MGMSRv2__2871); glycine cleavage system T protein (aminomethyltransferase): gcvT (MGMSRv2__2874); glycine cleavage system H protein: gcvH (MGMSRv2__2873).

Glycine cleavage system (module M00621, partly present)
Step 1: Glycine + Lipoylprotein <=> [Protein]-S8-aminomethyldihydrolipoyllysine + CO2 (R03425, EC 1.4.4.2). Catalysed by glycine cleavage system P protein (glycine dehydrogenase) subunit 1: gcvPA; glycine cleavage system P protein (glycine dehydrogenase) subunit 2: gcvPB.
Step 2: [Protein]-S8-aminomethyldihydrolipoyllysine + Tetrahydrofolate <=> Dihydrolipoylprotein + 5,10-Methylenetetrahydrofolate + Ammonia (R04125, EC 2.1.2.10). Catalysed by glycine cleavage system T protein (aminomethyltransferase): gcvT.
Step 3: Dihydrolipoylprotein => Lipoylprotein. Reaction R03815.
Step 4: From the substrate of step 2: Glycine + Tetrahydrofolate => Ammonia + 5,10-Methylenetetrahydrofolate. Reaction R01221 (gcvPA, gcvPB, gcvT, gcvH), as in step 10 of module M00532.

Further reactions
Acetyl-CoA => Malonyl-CoA. ATP + Acetyl-CoA + HCO3- <=> ADP + Orthophosphate + Malonyl-CoA (R00742, EC 6.4.1.2). Catalysed by acetyl-CoA carboxylase, biotin carboxylase subunit: accC (MGMSRv2__0538); acetyl-CoA carboxylase carboxyl transferase subunit alpha: accA (MGMSRv2__3026); acetyl-CoA carboxylase carboxyl transferase subunit beta: accD (MGMSRv2__1745); acetyl-CoA carboxylase biotin carboxyl carrier protein: accB (MGMSRv2__0539).
(3S)-Citramalyl-CoA <=> Acetyl-CoA + Pyruvate (R00237, EC 4.1.3.25). Catalysed by malyl-CoA/(S)-citramalyl-CoA lyase: MGMSRv2__3257.
Crotonoyl-CoA <=> (S)-3-Hydroxybutanoyl-CoA. (S)-3-Hydroxybutanoyl-CoA <=> Crotonoyl-CoA + H2O (R03026, EC 4.2.1.150). Catalysed by short-chain-enoyl-CoA hydratase: echA8 (MGMSRv2__1508).
Acetate => Acetyl-CoA. ATP + Acetate + CoA <=> AMP + Diphosphate + Acetyl-CoA (R00235, EC 6.2.1.1). Catalysed by acetyl-CoA synthetase: acsA (MGMSRv2__1573), MGMSRv2__1853, acsA (MGMSRv2__2794), acs (MGMSRv2__3927).
10-Formyltetrahydrofolate => 5,10-Methenyltetrahydrofolate. 5,10-Methenyltetrahydrofolate + H2O <=> 10-Formyltetrahydrofolate + H+ (R01655, EC 3.5.4.9). Catalysed by methylenetetrahydrofolate dehydrogenase (NADP+) / methenyltetrahydrofolate cyclohydrolase: folD (MGMSRv2__3005).
5,10-Methenyltetrahydrofolate => 5,10-Methylenetetrahydrofolate. 5,10-Methylenetetrahydrofolate + NADP+ <=> 5,10-Methenyltetrahydrofolate + NADPH (R01220, EC 1.5.1.5). Catalysed by methylenetetrahydrofolate dehydrogenase (NADP+) / methenyltetrahydrofolate cyclohydrolase: folD.
5,10-Methylenetetrahydrofolate => 5-Methyltetrahydrofolate. 5-Methyltetrahydrofolate + NAD+ <=> 5,10-Methylenetetrahydrofolate + NADH + H+ (R07168, EC 1.5.1.54). Catalysed by methylenetetrahydrofolate reductase (NADH): metF (MGMSRv2__2671).
Propanoyl-CoA => Propenoyl-CoA. Electron-transferring flavoprotein + Propanoyl-CoA <=> Reduced electron-transferring flavoprotein + Propenoyl-CoA (R04432, EC 1.3.8.1). Catalysed by butyryl-CoA dehydrogenase: MGMSRv2__0193.
D-Ribose 5-phosphate <=> 5-Phospho-alpha-D-ribose 1-diphosphate. ATP + D-Ribose 5-phosphate <=> AMP + 5-Phospho-alpha-D-ribose 1-diphosphate (R01049, EC 2.7.6.1). Catalysed by ribose-phosphate pyrophosphokinase: prsA (MGMSRv2__2823).
(Z)-But-2-ene-1,2,3-tricarboxylate <=> (2S,3R)-3-Hydroxybutane-1,2,3-tricarboxylate. (2S,3R)-3-Hydroxybutane-1,2,3-tricarboxylate <=> (Z)-But-2-ene-1,2,3-tricarboxylate + H2O (R04425, EC 4.2.1.99). Catalysed by aconitate hydratase 2 / 2-methylisocitrate dehydratase: acnB; aconitate hydratase A / 2-methylisocitrate dehydratase: acnA.
Pyruvate => Acetyl-CoA. Pyruvate + CoA + NAD+ <=> Acetyl-CoA + CO2 + NADH + H+ (R00209, EC 1.2.1.104). Catalysed by pyruvate dehydrogenase E1 component subunit alpha: pdhA (MGMSRv2__0966); pyruvate dehydrogenase E1 component subunit beta: pdhB (MGMSRv2__0967); pyruvate dehydrogenase E2 component (dihydrolipoyllysine-residue acetyltransferase): pdhC (MGMSRv2__0968).
Butanoyl-CoA => Crotonoyl-CoA. Butanoyl-CoA + FAD <=> FADH2 + Crotonoyl-CoA (R01175, EC 1.3.8.1). Catalysed by butyryl-CoA dehydrogenase: MGMSRv2__0193.
(S)-3-Hydroxybutanoyl-CoA <=> Acetoacetyl-CoA. (S)-3-Hydroxybutanoyl-CoA + NADP+ <=> Acetoacetyl-CoA + NADPH + H+ (R01976, EC 1.1.1.157). Catalysed by 3-hydroxybutyryl-CoA dehydrogenase: mmgB (MGMSRv2__1554), paaH (MGMSRv2__3175), mmgB (MGMSRv2__3942).
2-Oxoglutarate => Succinyl-CoA. 2-Oxoglutarate + CoA + NAD+ <=> Succinyl-CoA + CO2 + NADH + H+ (R08549, EC 1.2.1.105). Catalysed by 2-oxoglutarate dehydrogenase E1 component: sucA; 2-oxoglutarate dehydrogenase E2 component (dihydrolipoamide succinyltransferase): sucB.
alpha-D-Glucose 6-phosphate <=> beta-D-Fructose 6-phosphate (R02740, EC 5.3.1.9). Catalysed by glucose-6-phosphate isomerase: pgi.
L-Serine => Ammonia + Pyruvate. L-Serine <=> Pyruvate + Ammonia (R00220, EC 4.3.1.19). Catalysed by threonine dehydratase: MGMSRv2__1104.
Formate => CO2. Formate + NAD+ <=> H+ + CO2 + NADH (R00519, EC 1.17.1.9). Catalysed by formate dehydrogenase major subunit: MGMSRv2__1754; formate dehydrogenase iron-sulfur subunit: nuoF (MGMSRv2__1755); formate dehydrogenase subunit gamma: MGMSRv2__1756.

Modules complete in this genome
Serine biosynthesis, glycerate-3P => serine (M00020)
Cysteine biosynthesis, serine => cysteine (M00021)
Citrate cycle, first carbon oxidation, oxaloacetate => 2-oxoglutarate (M00010)
Citrate cycle, second carbon oxidation, 2-oxoglutarate => oxaloacetate (M00011)
Glycolysis, core module involving three-carbon compounds (M00002)
PRPP biosynthesis, ribose-5P => PRPP (M00005)
Glycolysis (Embden-Meyerhof pathway), glucose => pyruvate (M00001)
Pentose phosphate pathway, non-oxidative phase, fructose-6P => ribose-5P (M00007)
Phosphate acetyltransferase-acetate kinase pathway, acetyl-CoA => acetate (M00579)
CAM (Crassulacean acid metabolism), dark (M00168)
CAM (Crassulacean acid metabolism), light (M00169)
